# Teichoic acid biosynthesis - Psychrobacter sp. PAMC27889
KEGG pathway psyp00552
Organism: Psychrobacter sp. PAMC27889 (Prokaryotes > Bacteria > other Gammaproteobacteria > Psychrobacter)
The steps and any description are KEGG's general ones. This genome's genes are matched to them by orthology.
Only part of this genome's gene assignments is listed here.
Class: Metabolism > Glycan biosynthesis and metabolism

Teichoic acids (TAs) are a class of cell surface glycopolymers found in the cell wall of Gram-positive bacteria. They are anionic polymers consisting of glycerol phosphate (GroP) or ribitol phosphate (RboP) repeat units linked by phosphodiester bonds. There are two types of teichoic acids: wall teichoic acid (WTA), which is attached to peptidoglycan by a disaccharide linkage unit, and lipoteichoic acid (LTA), which is attached to the plasma membrane by the Glc-DAG anchor. The repat units of both WTA and LTA may further be modified by glycosyl residues and/or D-alanine esters, generating structural variations.

## Reactions
  di-trans,poly-cis-Undecaprenyl diphosphate => di-trans,poly-cis-Undecaprenyl phosphate. di-trans,poly-cis-Undecaprenyl diphosphate + H2O <=> di-trans,poly-cis-Undecaprenyl phosphate + Orthophosphate (R05627, EC 3.6.1.27). Catalysed by undecaprenyl-diphosphatase: E5677_02380.
  UDP-D-glucose + 1,2-Diacyl-sn-glycerol => alpha-Glc-DAG. UDP-D-glucose + 1,2-Diacyl-sn-glycerol <=> UDP + alpha-Glc-DAG (R12902, EC 2.4.1.337). Catalysed by 1,2-diacylglycerol 3-alpha-glucosyltransferase: E5677_09765.
